One subsystem of Microcystis_aeruginosa_SPC_777_net_KBase_model (jackmeersman/ComputationalBiologyResearch), a genome-scale metabolic model of Microcystis aeruginosa: 6 reactions and 5 genes.
The model file names no subsystems; reactions are grouped by the subsystem or pathway that their identifiers have in BiGG, VMH, KEGG or MetaCyc, so a group may be only a fragment of its pathway.

reaction | equation | compartment | EC | gene rule | PMID
ATP alpha D glucose 1 phosphate adenylyltransferase | ATP + Glucose-1-phosphate <-> PPi + ADPglucose | cytosol_0 | 2.7.7.27 | kb|g.32213.CDS.453 | -
3 phospho D glyceroyl phosphate alpha D glucose 1 phosphate 6 phosphotransferase | H+ + Glucose-1-phosphate + 1,3-Bisphospho-D-glycerate <-> 3-Phosphoglycerate + alpha-D-glucose-1,6-biphosphate | cytosol_0 | 2.7.1.106 | kb|g.32213.CDS.2294 or kb|g.32213.CDS.2564 | -
beta-D-Glucose 1-phosphate 1,6-phosphomutase | beta-D-Glucose 1-phosphate <-> beta-D-Glucose 6-phosphate | cytosol_0 | 5.4.2.6 | ((kb|g.32213.CDS.4918)) or ((kb|g.32213.CDS.4918)) | -
Amylomaltase (maltotriose) | Maltose + Amylotriose <-> D-Glucose + Maltotetraose | cytosol_0 | 2.4.1.25, 2.4.1.8, 3.2.1.20 | kb|g.32213.CDS.4660 | -
Amylomaltase (maltotetraose) | Maltose + Maltotetraose <-> D-Glucose + Maltopentaose | cytosol_0 | 2.4.1.25, 2.4.1.8, 3.2.1.20 | kb|g.32213.CDS.4660 | -
Amylomaltase (maltopentaose) | Maltose + Maltopentaose <-> D-Glucose + Maltohexaose | cytosol_0 | 2.4.1.25, 2.4.1.8, 3.2.1.20 | kb|g.32213.CDS.4660 | -

Subsystem: Starch and sucrose metabolism